One subsystem of AGORA2 Lactobacillus fermentum CECT 5716, a genome-scale metabolic model of Lactobacillus fermentum CECT 5716, version 2.01: 9 reactions and 16 genes.
Reactions are grouped by the subsystem they have in other AGORA2 strains.

1. tRNA uracil 4-sulfurtransferase
   Adenylyl-[ThiS protein] + S-sulfanylcysteine-[IscS protein] + NADPH <-> AMP + HS-[IscS protein] + NADP+ + Thiocarboxy-[ThiS protein]  (cytoplasm)
   Genes: 712938.3.496_15.peg

2. thiazole phosphate synthesis
   ATP + L-cysteine + 1-deoxy-D-xylulose 5-phosphate + L-tyrosine -> 4-Hydroxy-benzyl alcohol + 4-Methyl-5-(2-phosphoethyl)-thiazole + L-alanine + AMP + CO2 + H2O + H+ + Diphosphate  (cytoplasm)
   Genes: unknown genes and (WP_014562469.1 or LC40_RS04635 or WP_012391137.1 or FA028_RS08125 [WP_003682111.1] or LC40_RS06310) and unknown genes
   MetaNetX MNXR69971

3. thiamine-phosphate diphosphorylase, EC 2.5.1.3
   2-Methyl-4-amino-5-hydroxymethylpyrimidine diphosphate + 4-Methyl-5-(2-phosphoethyl)-thiazole + H+ -> Diphosphate + Thiamin monophosphate  (cytoplasm)
   Genes: LC40_RS04720
   MetaNetX MNXR55960

4. Thiamine-phosphate diphosphorylase
   2-Methyl-4-amino-5-hydroxymethylpyrimidine diphosphate + 4-Methyl-5-[2-(phosphonooxy)ethyl]-1,3-thiazole-2-carboxylate + 2 H+ <-> CO2 + Diphosphate + Thiamin monophosphate  (cytoplasm)
   Genes: 712938.3.934_5.peg

5. Thiamin Pyrophosphokinase (Ec 2.7.6.2)
   ATP + Thiamin -> AMP + H+ + Thiamine diphosphate  (cytoplasm)
   Genes: LC40_RS07095
   KEGG R00619; MetaNetX MNXR104886

6. thiaminase, EC 3.5.99.2
   H2O + Thiamin -> 4-Amino-5-hydroxymethyl-2-methylpyrimidine + 4-Methyl-5-(2-hydroxyethyl)-thiazole + H+  (cytoplasm)
   Genes: LC40_RS02070
   MetaNetX MNXR5106

7. hydroxymethylpyrimidine kinase (ATP), EC 2.7.1.49
   4-Amino-5-hydroxymethyl-2-methylpyrimidine + ATP -> 4-Amino-2-methyl-5-phosphomethylpyrimidine + ADP + H+  (cytoplasm)
   Genes: LC40_RS04715
   MetaNetX MNXR2985

8. phosphomethylpyrimidine kinase, EC 2.7.4.7
   4-Amino-2-methyl-5-phosphomethylpyrimidine + ATP -> 2-Methyl-4-amino-5-hydroxymethylpyrimidine diphosphate + ADP  (cytoplasm)
   Genes: 712938.3.933_18.peg or 712938.3.935_18.peg or 712938.3.936_18.peg
   MetaNetX MNXR69768

9. hydroxyethylthiazole kinase, EC 2.7.1.50
   4-Methyl-5-(2-hydroxyethyl)-thiazole + ATP -> 4-Methyl-5-(2-phosphoethyl)-thiazole + ADP + H+  (cytoplasm)
   Genes: WP_014562341.1 or LC40_RS04730
   MetaNetX MNXR2946

Genes: WP_014562341.1, LC40_RS04730, LC40_RS04715, 712938.3.933_18.peg, 712938.3.935_18.peg, 712938.3.936_18.peg, 712938.3.496_15.peg, WP_014562469.1, LC40_RS04635, WP_012391137.1, FA028_RS08125, LC40_RS06310, LC40_RS07095, LC40_RS02070, LC40_RS04720, 712938.3.934_5.peg

Subsystem: Thiamine metabolism